Model Exported from COBRA Toolbox (emilpaulitz/PCM): MetaCyc:Inorganic Nitrogen Assimilation
Organism: Arabidopsis thaliana
3 reactions and 11 genes.

1. L-glutamate:ferredoxin oxidoreductase (transaminating) (R00021), EC 1.4.7.1
   alpha-Ketoglutarate, 2-Oxoglutarate + Glutamine + 2 H+, proton + 2 Reduced ferredoxin → 2 Glutamate + 2 Oxidized ferredoxin  (chloroplast)
   Genes: LOC102580516 or lcl_NW_006239051.1_prot_XP_006350562.1_15651 or lcl_NW_006239051.1_prot_XP_015165627.1_15650 or lcl_NW_006239051.1_prot_XP_015165628.1_15652 or lcl_NW_006239379.1_prot_XP_006363768.1_32156
   KEGG R00021; MetaNetX MNXR100245

2. Gln synthetase (GlnS_h), EC 6.3.1.2
   Adenosine 5-triphosphate + Ammonia + Glutamate → Adenosine 5-diphosphate + Orthophosphate + Glutamine + H+, proton  (chloroplast)
   Genes: LOC102603663 or lcl_NW_006238936.1_prot_NP_001275177.1_1794 or lcl_NW_006239010.1_prot_XP_006346760.1_10915 or lcl_NW_006239071.1_prot_XP_006352444.1_17970 or lcl_NW_006239244.1_prot_XP_006360384.1_27933 or lcl_NW_006239244.1_prot_XP_015170286.1_27934
   Rhea 16169, 16170; KEGG R00253; MetaNetX MNXR100024

3. L-glutamate:NAD+ oxidoreductase (transaminating) (R00093), EC 1.4.1.14
   NADH + alpha-Ketoglutarate, 2-Oxoglutarate + Glutamine + H+, proton → NAD+ + 2 Glutamate  (chloroplast)
   Genes: lcl_NW_006239051.1_prot_XP_006350562.1_15651 or lcl_NW_006239051.1_prot_XP_015165627.1_15650 or lcl_NW_006239051.1_prot_XP_015165628.1_15652
   Rhea 13753, 13754; KEGG R00093; MetaNetX MNXR100289